# Two-component system - Streptococcus agalactiae NGBS061
KEGG pathway sage02020
Organism: Streptococcus agalactiae NGBS061 (Prokaryotes > Bacteria > Bacilli > Streptococcus)
Projected from a reference pathway through KEGG orthologs, so not all of it need apply to this organism.
Class: Environmental Information Processing > Signal transduction

Interactions and regulation (reference wiring, genes placed by orthology)
* Key: -> activation, -| inhibition, => induced expression, =| repressed expression, --- binding, -+- dissociation, ..> indirect effect, -/- lost interaction, ... state change.
* Orthophosphate is linked to EN72_10280 [phoR] (relation type not given)
* EN72_10280 [phoR] -> EN72_10285 [phoB1] (phosphorylation)
* Bacitracin/Ramoplanin A2/Vancomycin is linked to EN72_01945 [liaS] (relation type not given)
* EN72_01945 [liaS] -> EN72_01950 [liaR] (phosphorylation)
* EN72_01950 [liaR] => EN72_01945 [liaS]; EN72_01950 [liaR]
* EN72_01890 [desK] -> EN72_01895 [desR] (phosphorylation)
* EN72_04345 [vicK] -> EN72_04340 [vicR] (phosphorylation)
* Bacitracin is linked to the complex of EN72_05465 [braE] + EN72_05460 [braD] (relation type not given)
* EN72_02335 [saeS] -> EN72_02330 [saeR] (phosphorylation)
* EN72_05510 [ciaH] -| EN72_05515 [ciaR]
* EN72_05515 [ciaR] => EN72_05515 [ciaR]; EN72_05510 [ciaH]
* EN72_00890 [arlS]/EN72_08790 [arlS] -> EN72_08795 [arlR] (phosphorylation)
* EN72_01225 [lytS]/EN72_05675 [lytS] -> EN72_01230 [lytT]/EN72_05670 [lytT] (phosphorylation)
* EN72_01230 [lytT]/EN72_05670 [lytT] => EN72_01235 [lrgA]; EN72_01240 [lrgB]
* EN72_10260 [agrC] -> EN72_10265 [agrA] (phosphorylation)
* L-Glutamine is linked to EN72_11125 [glnK] (relation type not given)
* EN72_11125 [glnK] -> EN72_11130 [glnL] (phosphorylation)
* EN72_10215 [yesM] -> EN72_10210 [yesN] (phosphorylation)
* EN72_05465 [braE] -> EN72_05475 [braS]
* EN72_05475 [braS] -> EN72_05470 [braR] (phosphorylation)
* EN72_05470 [braR] => EN72_05460 [braD]; EN72_05465 [braE]

Genes
* EN72_10280: histidine kinase [K07636; EC 2.7.13.3]
* EN72_10285: ArsR family transcriptional regulator [K07658]
* EN72_05550: phosphate-binding protein [K02040]
* EN72_10310: phosphate ABC transporter substrate-binding protein [K02040]
* EN72_10765: histidine kinase [K07650; EC 2.7.13.3]
* EN72_11485: serine protease [K04771; EC 3.4.21.107]
* EN72_09715: chemotaxis protein CheY [K07665]
* EN72_04345: histidine kinase [K07652; EC 2.7.13.3]
* EN72_04340: PhoP family transcriptional regulator [K07668]
* EN72_00005: chromosomal replication initiator protein DnaA [K02313]
* EN72_07400: transcriptional regulator [K11521]
* EN72_02335: histidine kinase [K10681; EC 2.7.13.3]
* EN72_02330: transcriptional regulator [K10682]
* EN72_05465: ABC transporter permease [K19084]
* EN72_05460: bacteriocin ABC transporter ATP-binding protein [K19083]
* EN72_05475: histidine kinase [K19081; EC 2.7.13.3]
* EN72_05470: PhoB family transcriptional regulator [K19082]
* EN72_09700: alanine-phosphoribitol ligase [K03367; EC 6.1.1.13]
* EN72_09695: D-alanyl-lipoteichoic acid biosynthesis protein [K03739]
* EN72_09690: alanine-phosphoribitol ligase [K14188; EC 6.1.1.13]
* EN72_09685: cytochrome C552 [K03740]
* EN72_11145: membrane protein [K14205; EC 2.3.2.3]
* EN72_05510: histidine kinase [K14982; EC 2.7.13.3]
* EN72_05515: transcriptional regulator [K14983]
* EN72_00735: D-alanyl-D-alanine carboxypeptidase [K07260; EC 3.4.17.14]
* EN72_07510: choline-binding protein [K07260; EC 3.4.17.14]
* EN72_00890: histidine kinase [K18940; EC 2.7.13.3]
* EN72_08790: ATPase [K18940; EC 2.7.13.3]
* EN72_08795: PhoB family transcriptional regulator [K18941]
* EN72_10070: malate dehydrogenase [K00027; EC 1.1.1.38]
* EN72_10075: malate permease [K11616]
* EN72_01225: sensor protein LytS [K07704; EC 2.7.13.3]
* EN72_05675: histidine kinase [K07704; EC 2.7.13.3]
* EN72_01230: chemotaxis protein CheY [K07705]
* EN72_05670: LytR family transcriptional regulator [K07705]
* EN72_01235: murein hydrolase transporter LrgA [K05338]
* EN72_01240: antiholin LrgB [K05339]
* EN72_10260: histidine kinase [K07706; EC 2.7.13.3]
* EN72_10265: accessory gene regulator AgrA [K07707]
* EN72_00725: competence protein ComX [K12296]
* EN72_04585: MFS transporter [K08177]
* EN72_00065: beta-lactamase [K01467; EC 3.5.2.6]
* EN72_01890: histidine kinase [K07778; EC 2.7.13.3]
* EN72_01895: transcriptional regulator [K07693]
* EN72_01945: histidine kinase [K11617; EC 2.7.13.3]
* EN72_01950: LuxR family transcriptional regulator [K11618]
* EN72_01940: transporter [K11622]
* EN72_09565: glutamine synthetase [K01915; EC 6.3.1.2]
* EN72_02720: acetyl-CoA acetyltransferase [K00626; EC 2.3.1.9]
* EN72_11125: histidine kinase [K07717; EC 2.7.13.3]
* EN72_11130: chemotaxis protein CheY [K07719]
* EN72_10215: histidine kinase [K07718; EC 2.7.13.3]
* EN72_10210: chemotaxis protein CheY [K07720]
* EN72_09370: cytochrome D ubiquinol oxidase subunit I [K00425; EC 7.1.1.7]
* EN72_09365: cytochrome C oxidase assembly protein [K00426; EC 7.1.1.7]
* EN72_00425: phosphotyrosine protein phosphatase [K25307; EC 3.1.3.48]
